One subsystem of AGORA2 Escherichia coli DEC8D, a genome-scale metabolic model of Escherichia coli DEC8D, version 2.01: 13 reactions and 14 genes.

- N6-(1,2-Dicarboxyethyl)-AMP ⇌ AMP + Fumarate in the cytosol. adenylsuccinate lyase (EC 4.3.2.2), encoded by (ECDEC8D_RS17485 or WP_000423729.1) or (WP_000423729.1 or ECDEC8D_RS17485).
- (S)-2-[5-Amino-1-(5-phospho-D-ribosyl)imidazole-4-carboxamido]succinate ⇌ 5-Amino-1-(5-Phospho-D-ribosyl)imidazole-4-carboxamide + Fumarate in the cytosol. adenylosuccinate lyase (EC 4.3.2.2), encoded by (ECDEC8D_RS17485 or WP_000423729.1) or (WP_000423729.1 or ECDEC8D_RS17485).
- 10-Formyltetrahydrofolate + 5-Amino-1-(5-Phospho-D-ribosyl)imidazole-4-carboxamide ⇌ 5-Formamido-1-(5-phospho-D-ribosyl)imidazole-4-carboxamide + 5,6,7,8-Tetrahydrofolate in the cytosol. Phosphoribosylaminoimidazolecarboxamide Formyltransferase (EC 2.1.2.3), encoded by 868173.3.4965_12.peg.
- Water + IMP ⇌ 5-Formamido-1-(5-phospho-D-ribosyl)imidazole-4-carboxamide in the cytosol. IMP Cyclohydrolase (EC 2.1.2.3, 3.5.4.10), encoded by 868173.3.4965_12.peg.
- L-glutamine + Water + 5-Phospho-alpha-D-ribose 1-diphosphate → L-glutamate + Diphosphate + 5-Phospho-beta-D-ribosylamine in the cytosol. Glutamine Phosphoribosyldiphosphate Amidotransferase (EC 2.4.2.14), encoded by 868173.3.3049.peg.
- ATP + Glycine + 5-Phospho-beta-D-ribosylamine → ADP + N1-(5-Phospho-D-ribosyl)glycinamide + proton + hydrogenphosphate in the cytosol. phosphoribosylglycinamide synthetase (EC 6.3.4.13), encoded by 868173.3.4964.peg.
- 10-Formyltetrahydrofolate + N1-(5-Phospho-D-ribosyl)glycinamide → N2-Formyl-N1-(5-phospho-D-ribosyl)glycinamide + proton + 5,6,7,8-Tetrahydrofolate in the cytosol. phosphoribosylglycinamide formyltransferase, irreversible (EC 2.1.2.2), encoded by 868173.3.2483_4.peg or 868173.3.3240_3.peg.
- ATP + N2-Formyl-N1-(5-phospho-D-ribosyl)glycinamide + L-glutamine + Water → ADP + 2-(Formamido)-N1-(5-phospho-D-ribosyl)acetamidine + L-glutamate + proton + hydrogenphosphate in the cytosol. Phosphoribosylformylglycinamidine Synthase (EC 6.3.5.3), encoded by 868173.3.3302_5_6.peg or 868173.3.3302_5_6.peg.
- ATP + 2-(Formamido)-N1-(5-phospho-D-ribosyl)acetamidine → ADP + 5-amino-1-(5-phospho-D-ribosyl)imidazole + 2 proton + hydrogenphosphate in the cytosol. phosphoribosylaminoimidazole synthase (EC 6.3.3.1), encoded by 868173.3.3239_8.peg.
- 5-amino-1-(5-phospho-D-ribosyl)imidazole + ATP + Bicarbonate → 5-amino-1-(5-phospho-D-ribosyl)imidazole-4-carboxylate + ADP + proton + hydrogenphosphate in the cytosol. Phosphoribosylaminoimidazole carboxylase (EC 4.1.1.21), encoded by 868173.3.802_9.peg.
- 5-amino-1-(5-phospho-D-ribosyl)imidazole-4-carboxylate + L-aspartate + ATP → (S)-2-[5-Amino-1-(5-phospho-D-ribosyl)imidazole-4-carboxamido]succinate + ADP + proton + hydrogenphosphate in the cytosol. phosphoribosylaminoimidazolesuccinocarboxamide synthase (EC 6.3.2.6), encoded by 868173.3.3214_10.peg.
- ATP + Formate + N1-(5-Phospho-D-ribosyl)glycinamide → ADP + N2-Formyl-N1-(5-phospho-D-ribosyl)glycinamide + proton + hydrogenphosphate in the cytosol. GAR transformylase-T (EC 2.1.2.-), encoded by WP_000173494.1 or ECDEC8D_RS13915.
- ATP + Inosine → ADP + proton + IMP in the cytosol. Insosine Kinase (EC 2.7.1.73), encoded by ECDEC8D_RS22040.

Genes: ECDEC8D_RS17485, WP_000423729.1, 868173.3.4965_12.peg, 868173.3.802_9.peg, 868173.3.2483_4.peg, 868173.3.3240_3.peg, WP_000173494.1, ECDEC8D_RS13915, 868173.3.3049.peg, ECDEC8D_RS22040, 868173.3.4964.peg, 868173.3.3239_8.peg, 868173.3.3214_10.peg, 868173.3.3302_5_6.peg

Subsystem: Purine synthesis